Terpenoid backbone biosynthesis - Chlamydia trachomatis L2/25667R
KEGG pathway ctrr00900
Organism: Chlamydia trachomatis L2/25667R (Prokaryotes > Bacteria > Chlamydiota > Chlamydia)
Derived from the reference map by orthology, which does not show that the pathway is active here.
Only part of this genome's gene assignments is listed here.
Class: Metabolism > Metabolism of terpenoids and polyketides

[C5 isoprenoid biosynthesis, non-mevalonate pathway (module M00096, partly present)]
(1) D-Glyceraldehyde 3-phosphate + Pyruvate <=> 1-Deoxy-D-xylulose 5-phosphate. Pyruvate + D-Glyceraldehyde 3-phosphate <=> 1-Deoxy-D-xylulose 5-phosphate + CO2 (R05636, EC 2.2.1.7). Catalysed by 1-deoxy-D-xylulose-5-phosphate synthase: L225667R_00343.
(2) 1-Deoxy-D-xylulose 5-phosphate => 2-C-Methyl-D-erythritol 4-phosphate. 2-C-Methyl-D-erythritol 4-phosphate + NADP+ <=> 1-Deoxy-D-xylulose 5-phosphate + NADPH + H+ (R05688, EC 1.1.1.267). Catalysed by 1-deoxy-D-xylulose-5-phosphate reductoisomerase: L225667R_00074.
(3) 2-C-Methyl-D-erythritol 4-phosphate => 4-(Cytidine 5'-diphospho)-2-C-methyl-D-erythritol. 2-C-Methyl-D-erythritol 4-phosphate + CTP <=> 4-(Cytidine 5'-diphospho)-2-C-methyl-D-erythritol + Diphosphate (R05633, EC 2.7.7.60). Catalysed by 2-C-methyl-D-erythritol 4-phosphate cytidylyltransferase: L225667R_00484.
(4) 4-(Cytidine 5'-diphospho)-2-C-methyl-D-erythritol => 2-Phospho-4-(cytidine 5'-diphospho)-2-C-methyl-D-erythritol. 4-(Cytidine 5'-diphospho)-2-C-methyl-D-erythritol + ATP <=> 2-Phospho-4-(cytidine 5'-diphospho)-2-C-methyl-D-erythritol + ADP (R05634, EC 2.7.1.148). Catalysed by 4-diphosphocytidyl-2-C-methyl-D-erythritol kinase: L225667R_00854.
(5) 2-Phospho-4-(cytidine 5'-diphospho)-2-C-methyl-D-erythritol => 2-C-Methyl-D-erythritol 2,4-cyclodiphosphate. 2-Phospho-4-(cytidine 5'-diphospho)-2-C-methyl-D-erythritol <=> 2-C-Methyl-D-erythritol 2,4-cyclodiphosphate + CMP (R05637, EC 4.6.1.12). Catalysed by 2-C-methyl-D-erythritol 2,4-cyclodiphosphate synthase: L225667R_00455.
(6) 2-C-Methyl-D-erythritol 2,4-cyclodiphosphate => 1-Hydroxy-2-methyl-2-butenyl 4-diphosphate. 2-C-Methyl-D-erythritol 2,4-cyclodiphosphate + 2 Reduced ferredoxin <=> 1-Hydroxy-2-methyl-2-butenyl 4-diphosphate + H2O + 2 Oxidized ferredoxin (R08689, EC 1.17.7.1). Catalysed by (E)-4-hydroxy-3-methylbut-2-enyl-diphosphate synthase: L225667R_00059. Alternatively: 1-Hydroxy-2-methyl-2-butenyl 4-diphosphate + H2O + Oxidized flavodoxin <=> 2-C-Methyl-D-erythritol 2,4-cyclodiphosphate + Reduced flavodoxin (R10859, EC 1.17.7.3). Catalysed by (E)-4-hydroxy-3-methylbut-2-enyl-diphosphate synthase: L225667R_00059.
(7) 1-Hydroxy-2-methyl-2-butenyl 4-diphosphate => Isopentenyl diphosphate. 1-Hydroxy-2-methyl-2-butenyl 4-diphosphate + 2 Reduced ferredoxin + 2 H+ <=> Isopentenyl diphosphate + 2 Oxidized ferredoxin + H2O (R05884, EC 1.17.7.4). Catalysed by 4-hydroxy-3-methylbut-2-en-1-yl diphosphate reductase: L225667R_00917.
(8) Isopentenyl diphosphate <=> Dimethylallyl diphosphate. Reaction R01123.

[C10-C20 isoprenoid biosynthesis, bacteria (module M00364, partly present)]
(1) Dimethylallyl diphosphate + Isopentenyl diphosphate => Geranyl diphosphate. Dimethylallyl diphosphate + Isopentenyl diphosphate <=> Diphosphate + Geranyl diphosphate (R01658, EC 2.5.1.1). Catalysed by geranylgeranyl diphosphate synthase, type II: L225667R_00661.
(2) Geranyl diphosphate + Isopentenyl diphosphate => trans,trans-Farnesyl diphosphate. Geranyl diphosphate + Isopentenyl diphosphate <=> Diphosphate + trans,trans-Farnesyl diphosphate (R02003, EC 2.5.1.10). Catalysed by geranylgeranyl diphosphate synthase, type II: L225667R_00661.
(3) trans,trans-Farnesyl diphosphate + Isopentenyl diphosphate => Geranylgeranyl diphosphate. trans,trans-Farnesyl diphosphate + Isopentenyl diphosphate <=> Diphosphate + Geranylgeranyl diphosphate (R02061, EC 2.5.1.29). Catalysed by geranylgeranyl diphosphate synthase, type II: L225667R_00661.

[Further reactions]
trans-Anhydromevalonate 5-phosphate => Isopentenyl phosphate. trans-Anhydromevalonate 5-phosphate <=> Isopentenyl phosphate + CO2 (R12895, EC 4.1.1.126). Catalysed by flavin prenyltransferase: L225667R_00224.
1-Hydroxy-2-methyl-2-butenyl 4-diphosphate => Dimethylallyl diphosphate. Dimethylallyl diphosphate + 2 Oxidized ferredoxin + H2O <=> 1-Hydroxy-2-methyl-2-butenyl 4-diphosphate + 2 Reduced ferredoxin + 2 H+ (R08210, EC 1.17.7.4). Catalysed by 4-hydroxy-3-methylbut-2-en-1-yl diphosphate reductase: L225667R_00917.
trans,trans-Farnesyl diphosphate => di-trans,poly-cis-Undecaprenyl diphosphate. trans,trans-Farnesyl diphosphate + 8 Isopentenyl diphosphate <=> di-trans,poly-cis-Undecaprenyl diphosphate + 8 Diphosphate (R06447, EC 2.5.1.31). Catalysed by undecaprenyl diphosphate synthase: L225667R_00472.
